miBC2022_Adlercreutzia_aquisgranensis_DSM108611-draft (thh32/MiMiC2): 4-hydroxybenzoate biosynthesis I (eukaryotes)
Organism: an organism or community that the file does not name
4 reactions and 3 genes.

1. L-Tryptophan:2-oxoglutarate aminotransferase, EC 2.6.1.1, 2.6.1.57, 2.6.1.27
   2-Oxoglutarate + L-Tryptophan <=> L-Glutamate + Indolepyruvate  (cytosol)
   Genes: NODE_16_length_40998_cov_389.572420_36765_35539 or NODE_3_length_224018_cov_390.624977_32898_34043

2. 5-Hydroxy-L-tryptophan:2-oxoglutarate aminotransferase, EC 2.6.1.1, 2.6.1.57, 2.6.1.27
   2-Oxoglutarate + 5-Hydroxy-L-tryptophan <=> L-Glutamate + 5-Hydroxyindolepyruvate  (cytosol)
   Genes: NODE_16_length_40998_cov_389.572420_36765_35539 or NODE_3_length_224018_cov_390.624977_32898_34043

3. 4-hydroxybenzaldehyde:NAD+ oxidoreductase, EC 1.2.1.28
   H2O + NAD + p-Hydroxybenzaldehyde <=> 2 H+ + NADH + 4-Hydroxybenzoate  (cytosol)
   Genes: NODE_3_length_224018_cov_390.624977_140384_139110

4. 3-hydroxybenzaldehyde:NAD+ oxidoreductase, EC 1.2.1.28
   H2O + NAD + 3-Hydroxybenzaldehyde <=> 2 H+ + NADH + 3-Hydroxybenzoate  (cytosol)
   Genes: NODE_3_length_224018_cov_390.624977_140384_139110